One subsystem of 1307442.5 (emmamglass/PATHGENN), a genome-scale metabolic model of Fusobacterium hwasookii ChDC F174: 5 reactions and 2 genes.
The model file names no subsystems; reactions are grouped by the subsystem or pathway that their identifiers have in BiGG, VMH, KEGG or MetaCyc, so a group may be only a fragment of its pathway.
Gene identifiers with a prefix, such as rer:RER_54220, appear to be sequence matches in KEGG and can belong to other species.

1. 4-Methylmuconolactone lyase (decyclizing), EC 5.5.1.1, 5.5.1.7
   4-Methylmuconolactone => H+ + 3-Methyl-cis,cis-muconate  (cytosol)
   Genes: rer:RER_54220

2. muconate cycloisomerase, EC 5.5.1.1
   3-Methyl-cis,cis-muconate + H+ <=> 3-Methylmuconolactone  (cytosol)
   Genes: rer:RER_54220

3. Dienelactone Hydrolase, EC 3.1.1.45
   2-Chloro-5-methyl-cis-dienelactone + H2O <=> 2-Chloro-5-methylmaleylacetate + H+  (cytosol)
   Genes: llu:AKJ09_01258

4. Dienelactone Hydrolase, EC 3.1.1.45
   3-Chloro-2-methylmaleylacetate + H+ => 3-Chloro-2-methyldienelactone + H2O  (cytosol)
   Genes: llu:AKJ09_01258

5. 4-hydroxybenzaldehyde:NAD+ oxidoreductase, EC 1.2.1.28, 1.2.1.64
   p-Hydroxybenzaldehyde + H2O + NAD => 4-Hydroxybenzoate + NADH + 2 H+  (cytosol)

Genes: rer:RER_54220, llu:AKJ09_01258

Subsystem: Toluene degradation